Carnobacterium_0 (cgj-tang/MAMBO_MCMC_run): Starch and sucrose metabolism
Organism: an organism or community that the file does not name
10 reactions and 14 genes.
The model file names no subsystems; reactions are grouped by the subsystem or pathway that their identifiers have in BiGG, VMH, KEGG or MetaCyc, so a group may be only a fragment of its pathway.

reaction | equation | compartment | EC | gene rule | PMID
rxn05746_c0: Maltodextrin glucosidase (maltotriose) | H2O + Amylotriose ⇌ D-Glucose + Maltose | cytosol_0 | 2.4.1.8, 3.2.1.20 | (kb|g.924.peg.1611) or (kb|g.924.peg.1745) | -
rxn00606_c0: alpha,alpha-Trehalose-6-phosphate phosphoglucohydrolase | H2O + Trehalose 6-phosphate ⇌ D-Glucose + D-glucose-6-phosphate | cytosol_0 | 3.2.1.122, 3.2.1.93 | kb|g.924.peg.1407 | -
rxn01966_c0: alpha,alpha-Trehalose:orthophosphate beta-D-glucosyltransferase | Phosphate + H+ + TRHL ⇌ D-Glucose + beta-D-Glucose 1-phosphate | cytosol_0 | 2.4.1.64 | ((kb|g.924.peg.627) or (kb|g.924.peg.1246)) and ((kb|g.924.peg.627) or (kb|g.924.peg.1246)) | -
rxn01132_c0: Maltose:orthophosphate 1-beta-D-glucosyltransferase | Phosphate + H+ + Maltose ⇌ D-Glucose + beta-D-Glucose 1-phosphate | cytosol_0 | 2.4.1.8 | ((kb|g.924.peg.627) or (kb|g.924.peg.1246)) and ((kb|g.924.peg.627) or (kb|g.924.peg.1246)) | -
rxn01967_c0: beta-D-Glucose 1-phosphate 1,6-phosphomutase | beta-D-Glucose 1-phosphate ⇌ beta-D-Glucose 6-phosphate | cytosol_0 | 5.4.2.6 | (kb|g.924.peg.665) or (kb|g.924.peg.1143) | -
rxn00022_c0: alpha-D-Glucoside glucohydrolase | H2O + Maltose → 2 D-Glucose | cytosol_0 | 3.2.1.20 | (kb|g.924.peg.1611) or (kb|g.924.peg.1745) | -
rxn00607_c0: Maltose-6'-phosphate 6-phosphoglucohydrolase | H2O + maltose-6-phosphate → D-Glucose + D-glucose-6-phosphate | cytosol_0 | 3.2.1.122 | (kb|g.924.peg.61) or (kb|g.924.peg.1883) | -
rxn00222_c0: 1,4-beta-D-Glucan glucohydrolase | H2O + CELB → 2 D-Glucose | cytosol_0 | 3.2.1.21, 3.2.1.74 | (kb|g.924.peg.1203) or (kb|g.924.peg.1132) or (kb|g.924.peg.1660) | -
rxn00020_c0: beta-D-Glucoside glucohydrolase | H2O + CELB → 2 beta-D-Glucose | cytosol_0 | 3.2.1.21 | (kb|g.924.peg.1203) or (kb|g.924.peg.1132) or (kb|g.924.peg.1660) | -
rxn00695_c0: ATP:alpha-D-glucose-1-phosphate adenyltransferase | ATP + Glucose-1-phosphate ⇌ PPi + ADPglucose | cytosol_0 | 2.7.7.27 | (kb|g.924.peg.730) and (kb|g.924.peg.505) | -